iGC535_Benzene (abzuniga22/gem3): Phenylalanine Tyrosine Tryptophan Biosynthesis
Organism: Nitrosomonas europaea
3 reactions and 2 genes.

reaction | equation | compartment | EC | gene rule | PMID
Tryptophan synthase (indoleglycerol phosphate) | C'-(3-Indolyl)-glycerol 3-phosphate + L-Serine → Glyceraldehyde 3-phosphate + H2O + L-Tryptophan | cytosol | 4.2.1.20 | (ALW85_RS03620) and (ALW85_RS03625) | -
Tryptophan synthase (indoleglycerol phosphate) | C'-(3-Indolyl)-glycerol 3-phosphate → Glyceraldehyde 3-phosphate + Indole | cytosol | 4.1.2.8, 4.2.1.20 | (ALW85_RS03620) and (ALW85_RS03625) | -
Tryptophan synthase (indole) | Indole + L-Serine → H2O + L-Tryptophan | cytosol | 4.2.1.122, 4.2.1.20 | (ALW85_RS03620) and (ALW85_RS03625) | -